One subsystem of Lactobacillus paracasei subsp. paracasei Lpp228 (Tjmoutinho/Lactobacillus), a genome-scale metabolic model of Lacticaseibacillus paracasei subsp. paracasei Lpp228: 3 reactions and 6 genes.
The model file names no subsystems; reactions are grouped by the subsystem or pathway that their identifiers have in BiGG, VMH, KEGG or MetaCyc, so a group may be only a fragment of its pathway.

- NAD + Glycerol <-> NADH + H+ + Glycerone in the cytosol. glycerol:NAD+ 2-oxidoreductase (EC 1.1.1.6), encoded by 1256205_._3_._peg_._1333 or 1256205_._3_._peg_._1333.
- ATP + Glycerol <-> ADP + H+ + Glycerol-3-phosphate in the cytosol. ATP:glycerol 3-phosphotransferase (EC 2.7.1.30), encoded by 1256205_._3_._peg_._2165 or 1256205_._3_._peg_._870.
- NAD + Glycerol <-> NADH + H+ + D-Glyceraldehyde in the cytosol. Glycerol:NAD+ oxidoreductase (EC 1.1.1.-, 1.1.1.1, 1.1.1.21), encoded by 1256205_._3_._peg_._1203 or 1256205_._3_._peg_._1245 or 1256205_._3_._peg_._2077.

Genes: 1256205_._3_._peg_._1333, 1256205_._3_._peg_._2165, 1256205_._3_._peg_._870, 1256205_._3_._peg_._1203, 1256205_._3_._peg_._1245, 1256205_._3_._peg_._2077

Subsystem: Glycerolipid metabolism